Aminobenzoate degradation in an organism or community that the file does not name
Subsystem of Mergem of new_model translated to metanetx (mergem v1.1.0) (natJimenez/eukaryo_methods), a genome-scale metabolic model of an organism or community that the file does not name. It holds 4 reactions and 8 genes.
The model file names no subsystems; reactions are grouped by the subsystem or pathway that their identifiers have in BiGG, VMH, KEGG or MetaCyc, so a group may be only a fragment of its pathway.

reaction | equation | compartment | EC | gene rule | PMID
MNXR106983: Benzoyl Phosphate Phosphohydrolase | Benzoyl Phosphate + H2O → Phosphate + Benzoate + H+ | cytosol | - | echi:FKX85_07665 | -
MNXR105353: 4-Nitrophenylphosphatase | 4-Nitrophenyl Phosphate + H2O ⇌ Pnp + Phosphate | cytosol | - | pyc:TQ32_01690 or bis:DXK01_017105 or hbo:Hbor_33150 | -
MNXR105208: Vanillin:Nad Oxidoreductase | Vanillin + H2O + Nad ⇌ Vanillate + Nadh + 2 H+ | cytosol | - | pstg:E8M01_18255 | -
MNXR109702: Acylamide Aminohydrolase | Benzamide + H2O → Nh3 + Benzoate | cytosol | - | vei:Veis_0353 or lagg:B0E33_10030 or mmet:MCMEM_1022 | -